A KEGG organism pathway
Organism: Bifidobacterium longum subsp. longum GT15 (Prokaryotes > Bacteria > Actinomycetota > Bifidobacterium)
The steps and any description are KEGG's general ones. This genome's genes are matched to them by orthology.
Only part of this genome's gene assignments is listed here.

Reaction sequence 1:
Step 1: 5-Phospho-alpha-D-ribose 1-diphosphate + L-Glutamine => 5-Phosphoribosylamine. 5-Phosphoribosylamine + Diphosphate + L-Glutamate <=> L-Glutamine + 5-Phospho-alpha-D-ribose 1-diphosphate + H2O (R01072, EC 2.4.2.14). Catalysed by amidophosphoribosyltransferase: BLGT_03355.
Step 2: 5-Phosphoribosylamine => 5'-Phosphoribosylglycinamide. ATP + 5-Phosphoribosylamine + Glycine <=> ADP + Orthophosphate + 5'-Phosphoribosylglycinamide (R04144, EC 6.3.4.13). Catalysed by phosphoribosylamine---glycine ligase: BLGT_03345.
Step 3: 5'-Phosphoribosylglycinamide => 5'-Phosphoribosyl-N-formylglycinamide. Formate + ATP + 5'-Phosphoribosylglycinamide <=> ADP + Orthophosphate + 5'-Phosphoribosyl-N-formylglycinamide (R06974, EC 6.3.1.21). Catalysed by phosphoribosylglycinamide formyltransferase 2: BLGT_03445.
Step 4: 5'-Phosphoribosyl-N-formylglycinamide => 2-(Formamido)-N1-(5'-phosphoribosyl)acetamidine. ATP + 5'-Phosphoribosyl-N-formylglycinamide + L-Glutamine + H2O <=> ADP + Orthophosphate + 2-(Formamido)-N1-(5'-phosphoribosyl)acetamidine + L-Glutamate (R04463, EC 6.3.5.3). Catalysed by phosphoribosylformylglycinamidine synthase: BLGT_03430.
Step 5: 2-(Formamido)-N1-(5'-phosphoribosyl)acetamidine => Aminoimidazole ribotide. ATP + 2-(Formamido)-N1-(5'-phosphoribosyl)acetamidine <=> ADP + Orthophosphate + Aminoimidazole ribotide (R04208, EC 6.3.3.1). Catalysed by phosphoribosylformylglycinamidine cyclo-ligase: BLGT_03350.
Step 6: Aminoimidazole ribotide => 5-Carboxyamino-1-(5-phospho-D-ribosyl)imidazole. ATP + Aminoimidazole ribotide + HCO3- <=> ADP + Orthophosphate + 5-Carboxyamino-1-(5-phospho-D-ribosyl)imidazole (R07404, EC 6.3.4.18). Catalysed by 5-(carboxyamino)imidazole ribonucleotide synthase: BLGT_03315.
Step 7: 5-Carboxyamino-1-(5-phospho-D-ribosyl)imidazole <=> 1-(5-Phospho-D-ribosyl)-5-amino-4-imidazolecarboxylate (R07405, EC 5.4.99.18). Catalysed by 5-(carboxyamino)imidazole ribonucleotide mutase: BLGT_03310.
Step 8: 1-(5-Phospho-D-ribosyl)-5-amino-4-imidazolecarboxylate <=> 1-(5'-Phosphoribosyl)-5-amino-4-(N-succinocarboxamide)-imidazole. ATP + 1-(5-Phospho-D-ribosyl)-5-amino-4-imidazolecarboxylate + L-Aspartate <=> ADP + Orthophosphate + 1-(5'-Phosphoribosyl)-5-amino-4-(N-succinocarboxamide)-imidazole (R04591, EC 6.3.2.6). Catalysed by phosphoribosylaminoimidazole-succinocarboxamide synthase: BLGT_03435.
Step 9: 1-(5'-Phosphoribosyl)-5-amino-4-(N-succinocarboxamide)-imidazole <=> 1-(5'-Phosphoribosyl)-5-amino-4-imidazolecarboxamide. 1-(5'-Phosphoribosyl)-5-amino-4-(N-succinocarboxamide)-imidazole <=> Fumarate + 1-(5'-Phosphoribosyl)-5-amino-4-imidazolecarboxamide (R04559, EC 4.3.2.2). Catalysed by adenylosuccinate lyase: BLGT_07805.
Step 10: 1-(5'-Phosphoribosyl)-5-amino-4-imidazolecarboxamide => 1-(5'-Phosphoribosyl)-5-formamido-4-imidazolecarboxamide. 10-Formyltetrahydrofolate + 1-(5'-Phosphoribosyl)-5-amino-4-imidazolecarboxamide <=> Tetrahydrofolate + 1-(5'-Phosphoribosyl)-5-formamido-4-imidazolecarboxamide (R04560, EC 2.1.2.3). Catalysed by phosphoribosylaminoimidazolecarboxamide formyltransferase / IMP cyclohydrolase: purH (BLGT_05460).
Step 11: 1-(5'-Phosphoribosyl)-5-formamido-4-imidazolecarboxamide <=> IMP. IMP + H2O <=> 1-(5'-Phosphoribosyl)-5-formamido-4-imidazolecarboxamide (R01127, EC 3.5.4.10). Catalysed by phosphoribosylaminoimidazolecarboxamide formyltransferase / IMP cyclohydrolase: purH.

Reaction sequence 2 (genes listed for only part of it):
Step 1: IMP => Xanthosine 5'-phosphate. IMP + NAD+ + H2O <=> Xanthosine 5'-phosphate + NADH + H+ (R01130, EC 1.1.1.205). Catalysed by IMP dehydrogenase: BLGT_05775, BLGT_08190.
Step 2: Xanthosine 5'-phosphate => GMP. ATP + Xanthosine 5'-phosphate + Ammonia <=> AMP + Diphosphate + GMP (R01230, EC 6.3.5.2). Catalysed by GMP synthase (glutamine-hydrolysing): BLGT_02025, BLGT_04215. Alternatively: ATP + Xanthosine 5'-phosphate + L-Glutamine + H2O <=> AMP + Diphosphate + GMP + L-Glutamate (R01231, EC 6.3.5.2). Catalysed by GMP synthase (glutamine-hydrolysing): BLGT_02025, BLGT_04215.
Step 3: GMP <=> GDP. ATP + GMP <=> ADP + GDP (R00332, EC 2.7.4.8). Catalysed by guanylate kinase: BLGT_07370.
Step 4: GDP <=> GTP. Reaction R00330.

Reaction sequence 3 (genes listed for only part of it):
Step 1: IMP => N6-(1,2-Dicarboxyethyl)-AMP. GTP + IMP + L-Aspartate <=> GDP + Orthophosphate + N6-(1,2-Dicarboxyethyl)-AMP (R01135, EC 6.3.4.4). Catalysed by adenylosuccinate synthase: BLGT_00735.
Step 2: N6-(1,2-Dicarboxyethyl)-AMP => AMP. N6-(1,2-Dicarboxyethyl)-AMP <=> Fumarate + AMP (R01083, EC 4.3.2.2). Catalysed by adenylosuccinate lyase: BLGT_07805.
Step 3: AMP <=> ADP. ATP + AMP <=> 2 ADP (R00127, EC 2.7.4.3). Catalysed by adenylate kinase: BLGT_08870.
Step 4: ADP <=> ATP. Reaction R00331.

Further reactions:
- Adenosine => Inosine. Adenosine + H2O <=> Inosine + Ammonia (R01560, EC 3.5.4.4). Catalysed by purine-nucleoside/S-methyl-5'-thioadenosine phosphorylase / adenosine deaminase: BLGT_01895.
- Inosine <=> Hypoxanthine. Inosine + Orthophosphate <=> Hypoxanthine + alpha-D-Ribose 1-phosphate (R01863, EC 2.4.2.1). Catalysed by purine-nucleoside/S-methyl-5'-thioadenosine phosphorylase / adenosine deaminase: BLGT_01895.
- Guanosine <=> Guanine. Guanosine + Orthophosphate <=> Guanine + alpha-D-Ribose 1-phosphate (R02147, EC 2.4.2.1). Catalysed by purine-nucleoside/S-methyl-5'-thioadenosine phosphorylase / adenosine deaminase: BLGT_01895.
- D-Ribose 5-phosphate => 5-Phospho-alpha-D-ribose 1-diphosphate. ATP + D-Ribose 5-phosphate <=> AMP + 5-Phospho-alpha-D-ribose 1-diphosphate (R01049, EC 2.7.6.1). Catalysed by ribose-phosphate pyrophosphokinase: BLGT_01365, BLGT_04150.
- 1-(5'-Phosphoribosyl)-5-amino-4-imidazolecarboxamide <=> 5-Amino-4-imidazolecarboxyamide. 1-(5'-Phosphoribosyl)-5-amino-4-imidazolecarboxamide + Diphosphate <=> 5-Amino-4-imidazolecarboxyamide + 5-Phospho-alpha-D-ribose 1-diphosphate (R04378, EC 2.4.2.7). Catalysed by adenine phosphoribosyltransferase: BLGT_05480.
- Hypoxanthine => IMP. IMP + Diphosphate <=> Hypoxanthine + 5-Phospho-alpha-D-ribose 1-diphosphate (R01132, EC 2.4.2.8). Catalysed by hypoxanthine phosphoribosyltransferase: BLGT_08445.
- dAMP <=> dADP. ATP + dAMP <=> ADP + dADP (R01547, EC 2.7.4.3). Catalysed by adenylate kinase: BLGT_08870.
- AMP <=> Adenine. AMP + Diphosphate <=> Adenine + 5-Phospho-alpha-D-ribose 1-diphosphate (R00190, EC 2.4.2.7). Catalysed by adenine phosphoribosyltransferase: BLGT_05480.
- Adenosine <=> Adenine. Adenosine + Orthophosphate <=> Adenine + alpha-D-Ribose 1-phosphate (R01561, EC 2.4.2.1). Catalysed by purine-nucleoside/S-methyl-5'-thioadenosine phosphorylase / adenosine deaminase: BLGT_01895.
- Xanthine => Xanthosine 5'-phosphate. Xanthosine 5'-phosphate + Diphosphate <=> Xanthine + 5-Phospho-alpha-D-ribose 1-diphosphate (R02142, EC 2.4.2.22, 2.4.2.8). Catalysed by hypoxanthine phosphoribosyltransferase: BLGT_08445; xanthine phosphoribosyltransferase: BLGT_04615.
- ADP => P1,P4-Bis(5'-adenosyl)tetraphosphate. ADP + ATP <=> Orthophosphate + P1,P4-Bis(5'-adenosyl)tetraphosphate (R00126, EC 2.7.7.53). Catalysed by ATP adenylyltransferase: BLGT_05510.
- ADP => dADP. dADP + Thioredoxin disulfide + H2O <=> Thioredoxin + ADP (R02017, EC 1.17.4.1). Catalysed by ribonucleoside-diphosphate reductase alpha chain: BLGT_00160; ribonucleoside-diphosphate reductase beta chain: BLGT_00150.
- ATP => 3',5'-Cyclic AMP. ATP <=> 3',5'-Cyclic AMP + Diphosphate (R00089, EC 4.6.1.1). Catalysed by adenylate cyclase: BLGT_01760.
- ATP => dATP. ATP + Formate <=> dATP + CO2 + H2O (R11634, EC 1.1.98.6). Catalysed by ribonucleoside-triphosphate reductase (formate): BLGT_08040.
- Guanine => GMP. GMP + Diphosphate <=> Guanine + 5-Phospho-alpha-D-ribose 1-diphosphate (R01229, EC 2.4.2.22, 2.4.2.8). Catalysed by hypoxanthine phosphoribosyltransferase: BLGT_08445; xanthine phosphoribosyltransferase: BLGT_04615.
- GDP => dGDP. dGDP + Thioredoxin disulfide + H2O <=> GDP + Thioredoxin (R02019, EC 1.17.4.1). Catalysed by ribonucleoside-diphosphate reductase alpha chain: BLGT_00160; ribonucleoside-diphosphate reductase beta chain: BLGT_00150.
- dGTP => dGMP. dGTP + H2O <=> dGMP + Diphosphate (R01855, EC 3.6.1.-). Catalysed by XTP/dITP diphosphohydrolase: BLGT_02140.
- dGMP <=> dGDP. ATP + dGMP <=> ADP + dGDP (R02090, EC 2.7.4.8). Catalysed by guanylate kinase: BLGT_07370.
- N6-Succino-2-amino-2'-deoxyadenylate => dZMP. N6-Succino-2-amino-2'-deoxyadenylate <=> dZMP + Fumarate (R12851, EC 4.3.2.2). Catalysed by adenylosuccinate lyase: BLGT_07805.
- dZMP => dZDP. dZMP + ATP <=> dZDP + ADP (R12852, EC 2.7.4.8). Catalysed by guanylate kinase: BLGT_07370.
- dGTP => Deoxyguanosine. dGTP + H2O <=> Deoxyguanosine + Triphosphate (R01856, EC 3.1.5.1). Catalysed by dGTPase: BLGT_03140.
- GTP => Guanosine 3'-diphosphate 5'-triphosphate. ATP + GTP <=> AMP + Guanosine 3'-diphosphate 5'-triphosphate (R00429, EC 2.7.6.5). Catalysed by GTP diphosphokinase / guanosine-3',5'-bis(diphosphate) 3'-diphosphatase: BLGT_06230; GTP pyrophosphokinase: BLGT_06400.
- Guanosine 3'-diphosphate 5'-triphosphate <=> Guanosine 3',5'-bis(diphosphate). Guanosine 3'-diphosphate 5'-triphosphate + H2O <=> Guanosine 3',5'-bis(diphosphate) + Orthophosphate (R03409, EC 3.6.1.11, 3.6.1.40). Catalysed by exopolyphosphatase / guanosine-5'-triphosphate,3'-diphosphate pyrophosphatase: BLGT_03860, BLGT_08090.
- Guanosine 3',5'-bis(diphosphate) <=> GDP. Guanosine 3',5'-bis(diphosphate) + H2O <=> GDP + Diphosphate (R00336, EC 3.1.7.2). Catalysed by GTP diphosphokinase / guanosine-3',5'-bis(diphosphate) 3'-diphosphatase: BLGT_06230.
- GTP => 3',5'-Cyclic GMP. GTP <=> 3',5'-Cyclic GMP + Diphosphate (R00434, EC 4.6.1.1). Catalysed by adenylate cyclase: BLGT_01760.
- GTP => dGTP. GTP + Formate <=> dGTP + CO2 + H2O (R11633, EC 1.1.98.6). Catalysed by ribonucleoside-triphosphate reductase (formate): BLGT_08040.
- ITP => IMP. ITP + H2O <=> IMP + Diphosphate (R00720, EC 3.6.1.66). Catalysed by XTP/dITP diphosphohydrolase: BLGT_02140.
- ADP-ribose => D-Ribose 5-phosphate. ADP-ribose + H2O <=> AMP + D-Ribose 5-phosphate (R01054, EC 3.6.1.13, 3.6.1.-). Catalysed by ADP-ribose diphosphatase: BLGT_04025.
- alpha-D-Ribose 1-phosphate <=> D-Ribose 5-phosphate (R01057, EC 5.4.2.2). Catalysed by phosphoglucomutase: BLGT_08725.
- XTP => Xanthosine 5'-phosphate. XTP + H2O <=> Xanthosine 5'-phosphate + Diphosphate (R02720, EC 3.6.1.66). Catalysed by XTP/dITP diphosphohydrolase: BLGT_02140.
- dITP => 2'-Deoxyinosine 5'-phosphate. dITP + H2O <=> 2'-Deoxyinosine 5'-phosphate + Diphosphate (R03531, EC 3.6.1.66). Catalysed by XTP/dITP diphosphohydrolase: BLGT_02140.
- Adenylyl sulfate => P1,P4-Bis(5'-adenosyl)tetraphosphate. Adenylyl sulfate + ATP <=> Sulfate + P1,P4-Bis(5'-adenosyl)tetraphosphate (R01618, EC 2.7.7.53). Catalysed by ATP adenylyltransferase: BLGT_05510.

This pathway is Purine metabolism - Bifidobacterium longum subsp. longum GT15.
KEGG pathway blz00230
Class: Metabolism > Nucleotide metabolism

Modules complete in this genome:
- De novo purine biosynthesis, PRPP + glutamine => IMP (M00048)
- PRPP biosynthesis, ribose-5P => PRPP (M00005)
